Path2Models BMID000000141831: Porphyrin and chlorophyll metabolism
Organism: Saccharophagus degradans (strain 2-40 / ATCC 43961 / DSM 17024)
34 reactions and 47 genes.
The model assigns no subsystems; reactions are grouped by the KEGG pathway of their KEGG reaction, so a group may be only a fragment of its pathway. Arrows are two-way because the pipeline did not curate directions.

1. Bilirubin beta-diglucuronide glucuronosohydrolase, EC 1.-.-.-, 3.2.1.31
   bis(beta-glucosyluronate)bilirubin + 2 H2O + 3 AH2 <-> 2 D-glucopyranuronate + 3 an oxidized electron acceptor + D-Urobilinogen  (intracellular)
   Genes: SDE_RS13780 [Sde_2632]
   KEGG R04979

2. protoheme IX farnesyltransferase, EC 2.5.1.-
   H2O + heme b + Farnesyl diphosphate <-> diphosphate(3-) + ferroheme o  (intracellular)
   Genes: cyoE [Sde_0044] or MetaCyc_GI2M_11_MONOMER or MetaCyc_GI2M_44_MONOMER
   KEGG R07411

3. R07412
   ferroheme o <-> heme a  (intracellular)
   Genes: SDE_RS00225 [Sde_0043]
   KEGG R07412

4. L-glutamate:tRNA(Glu) ligase (AMP-forming), EC 6.1.1.17, 6.1.1.24
   ATP + L-glutamate + tRNA(Glu) <-> diphosphate(3-) + AMP + L-glutamyl-tRNA(Glu)  (intracellular)
   Genes: gltX [Sde_1496] or MetaCyc_GI2M_1518_MONOMER or MetaCyc_GI2M_3423_MONOMER
   KEGG R05578

5. L-glutamate-semialdehyde: NADP+ oxidoreductase(L-glutamyl-tRNA(Glu)-forming), EC 1.2.1.70
   H(+) + NADPH + L-glutamyl-tRNA(Glu) <-> (S)-4-amino-5-oxopentanoic acid zwitterion + NADP(+) + tRNA(Glu)  (intracellular)
   Genes: hemA [Sde_3252] or MetaCyc_GI2M_3300_MONOMER
   KEGG R04109

6. (S)-4-Amino-5-oxopentanoate 4,5-aminomutase, EC 5.4.3.8
   5-aminolevulinate <-> (S)-4-amino-5-oxopentanoic acid zwitterion  (intracellular)
   Genes: hemL [Sde_0827] or MetaCyc_GI2M_832_MONOMER
   KEGG R02272

7. R05222, EC 2.7.7.62
   H(+) + GTP + adenosylcobinamide phosphate(1-) <-> diphosphate(3-) + adenosylcobinamide-GDP  (intracellular)
   Genes: cobU [Sde_3204] or MetaCyc_GI2M_3252_MONOMER
   KEGG R05222

8. R05223, EC 2.7.8.26
   H(+) + GMP(3-) + adenosylcobalamin <-> adenosylcobinamide-GDP + alpha-ribazole  (intracellular)
   Genes: SDE_RS03380 [Sde_0631] or MetaCyc_GI2M_635_MONOMER
   KEGG R05223

9. R04594, EC 3.1.3.73
   alpha-ribazole + phosphate <-> alpha-ribazole 5'-phosphate(2-) + H2O  (intracellular)
   Genes: cobC [Sde_0632]
   KEGG R04594

10. Nicotinate-nucleotide:dimethylbenzimidazole phospho-D-ribosyltransferase, EC 2.4.2.21
   H(+) + alpha-ribazole 5'-phosphate(2-) + nicotinate <-> 5,6-dimethylbenzimidazole + nicotinate beta-D-ribonucleotide  (intracellular)
   Genes: cobT [Sde_0630] or MetaCyc_GI2M_634_MONOMER
   KEGG R04148

11. protoheme ferro-lyase (protoporphyrin-forming), EC 4.99.1.1
   2 H(+) + heme b <-> Fe(2+) + Protoporphyrin  (intracellular)
   Genes: hemH [Sde_0129] or MetaCyc_GI2M_96_MONOMER or MetaCyc_GI2M_129_MONOMER
   KEGG R00310

12. S-Adenosyl-L-methionine:uroporphyrin-III C-methyltransferase, EC 4.99.1.4
   H(+) + 2 H(+) + siroheme <-> Fe(2+) + sirohydrochlorin  (intracellular)
   Genes: cysG [Sde_1698] or MetaCyc_GI2M_1726_MONOMER
   KEGG R02864

13. S-Adenosyl-L-methionine:uroporphyrin-III C-methyltransferase, EC 1.3.1.76, 2.1.1.107
   H(+) + NADH(2-) + sirohydrochlorin <-> NAD(+) + dihydrosirohydrochlorin  (intracellular)
   Genes: cysG [Sde_1698]
   KEGG R03947

14. S-adenosyl-L-methionine:uroporphyrin-III C-methyltransferase, EC 2.1.1.107
   H(+) + 2 S-adenosyl-L-homocysteine + dihydrosirohydrochlorin <-> 2 S-adenosyl-L-methionine + uroporphyrinogen III(8-)  (intracellular)
   Genes: cysG [Sde_1698] or cobA [Sde_2356] or SDE_RS19150 [Sde_3665]
   KEGG R03194

15. coproporphyrinogen-III:S-adenosyl-L-methionine oxidoreductase(decarboxylating), EC 1.3.99.22
   2 CO(2) + 2 5'-deoxyadenosine + protoporphyrinogen(2-) + 2 L-methionine zwitterion <-> 2 S-adenosyl-L-methionine + coproporphyrinogen III(4-)  (intracellular)
   Genes: hemN [Sde_2483] or hemW [Sde_3651] or hemF [Sde_0025] or MetaCyc_GI2M_2521_MONOMER or MetaCyc_GI2M_3668_MONOMER or MetaCyc_GI2M_3701_MONOMER
   KEGG R06895

16. S-adenosyl-L-methionine:precorrin-4 C11 methyltransferase, EC 2.1.1.133
   H(+) + precorrin-5(8-) + S-adenosyl-L-homocysteine <-> precorrin-4(8-) + S-adenosyl-L-methionine  (intracellular)
   Genes: MetaCyc_GI2M_2394_MONOMER
   KEGG R05181

17. Coproporphyrinogen:oxygen oxidoreductase(decarboxylating), EC 1.3.3.3
   2 H(+) + dioxygen + coproporphyrinogen III(4-) <-> 2 CO(2) + 2 H2O + protoporphyrinogen(2-)  (intracellular)
   Genes: hemF [Sde_0025] or hemN [Sde_2483] or hemW [Sde_3651] or MetaCyc_GI2M_2521_MONOMER or MetaCyc_GI2M_25_MONOMER
   KEGG R03220

18. Uroporphyrinogen-III carboxy-lyase, EC 4.1.1.37
   4 H(+) + uroporphyrinogen III(8-) <-> 4 CO(2) + coproporphyrinogen III(4-)  (intracellular)
   Genes: hemE [Sde_2681] or MetaCyc_GI2M_2693_MONOMER or MetaCyc_GI2M_2726_MONOMER
   KEGG R03197

19. Uroporphyrinogen I carboxy-lyase, EC 4.1.1.37
   4 H(+) + uroporphyrinogen I <-> 4 CO(2) + coproporphyrinogen I  (intracellular)
   Genes: hemE [Sde_2681] or MetaCyc_GI2M_2693_MONOMER or MetaCyc_GI2M_2726_MONOMER
   KEGG R04972

20. L-threonine-O-3-phosphate carboxy-lyase, EC 4.1.1.81
   H(+) + O-phosphonato-L-threonine(2-) <-> CO(2) + (R)-1-ammoniopropan-2-yl phosphate(1-)  (intracellular)
   Genes: MetaCyc_GI2M_2410_MONOMER
   KEGG R06530

21. adenosylcobyric acid:(R)-1-aminopropan-2-yl phosphate ligase, EC 6.3.1.10
   H(+) + ADP + adenosylcobinamide phosphate(1-) + phosphate <-> (R)-1-ammoniopropan-2-yl phosphate(1-) + ATP + adenosylcobyrate  (intracellular)
   KEGG R06529

22. R05225, EC 6.3.5.10
   4 H(+) + 4 ADP + adenosylcobyrate + 4 L-glutamate + 4 phosphate <-> adenosylcob(III)yrinate a,c-diamide + 4 H2O + 4 ATP + 4 L-glutamine zwitterion  (intracellular)
   Genes: SDE_RS01270 [Sde_0240] or MetaCyc_GI2M_208_MONOMER or MetaCyc_GI2M_241_MONOMER
   KEGG R05225

23. ATP:cob(I)yrinic acid-a,c-diamide Cobeta-adenosyltransferase, EC 2.5.1.17
   H(+) + ATP + Cob(I)yrinate a,c diamide <-> adenosylcob(III)yrinate a,c-diamide + triphosphate(4-)  (intracellular)
   Genes: cobO [Sde_0629]
   KEGG R05220

24. ATP:cobinamide Cobeta-adenosyltransferase, EC 2.5.1.17
   H(+) + cob(I)inamide + ATP <-> triphosphate(4-) + adenosylcobinamide  (intracellular)
   Genes: cobO [Sde_0629] or MetaCyc_GI2M_633_MONOMER
   KEGG R07268

25. R05221, EC 2.7.1.156
   H(+) + ADP + adenosylcobinamide phosphate(1-) <-> ATP + adenosylcobinamide  (intracellular)
   Genes: cobU [Sde_3204] or MetaCyc_GI2M_3252_MONOMER
   KEGG R05221

26. R06558, EC 2.7.1.156
   H(+) + GTP + adenosylcobinamide <-> H(+) + GDP(2-) + adenosylcobinamide phosphate(1-)  (intracellular)
   Genes: cobU [Sde_3204]
   KEGG R06558

27. ATP:cob(I)alamin Co-beta-adenosyltransferase, EC 2.5.1.17
   H(+) + ATP + cob(I)alamin <-> triphosphate(4-) + adenosylcobalamin  (intracellular)
   Genes: MetaCyc_GI2M_633_MONOMER
   KEGG R01492

28. R05224, EC 6.3.5.9
   2 H2O + 2 ATP + 2 L-glutamine zwitterion + hydrogenobyrinate <-> 2 H(+) + 2 ADP + 2 L-glutamate + 2 phosphate + hydrogenobyrinate a,c-diamide  (intracellular)
   KEGG R05224

29. hydrogenobyrinic-acid-a,c-diamide:cobalt cobalt-ligase (ADP-forming), EC 6.6.1.2
   H2O + ATP + Co(2+) + hydrogenobyrinate a,c-diamide <-> 3 H(+) + ADP + phosphate + cob(II)yrinic acid a,c diamide(4-)  (intracellular)
   KEGG R05227

30. protoporphyrinogen-IX:oxygen oxidoreductase, EC 1.3.3.4
   3 hydrogen peroxide + Protoporphyrin <-> protoporphyrinogen(2-) + 3 dioxygen  (intracellular)
   KEGG R03222

31. Hydroxymethylbilane hydro-lyase(cyclizing), EC 4.2.1.75
   H2O + uroporphyrinogen III(8-) <-> preuroporphyrinogen(8-)  (intracellular)
   Genes: SDE_RS19155 [Sde_3666]
   KEGG R03165

32. porphobilinogen:(4-[2-carboxyethyl]-3-[carboxymethyl]pyrrol-2-yl)methyltransferase (hydrolysing), EC 2.5.1.61, 4.2.1.24, 4.3.1.8
   H2O + 4 porphobilinogen(1-) <-> 4 NH4(+) + preuroporphyrinogen(8-)  (intracellular)
   Genes: hemC [Sde_3667]
   KEGG R00084

33. 5-aminolevulinate hydro-lyase (adding 5-aminolevulinate and cyclizing; porphobilinogen-forming), EC 4.2.1.24
   H(+) + 2 H2O + porphobilinogen(1-) <-> 2 5-aminolevulinate  (intracellular)
   Genes: hemB [Sde_0654] or MetaCyc_GI2M_658_MONOMER
   KEGG R00036

34. Precorrin 8X 11,12-methylmutase, EC 5.4.1.2
   H(+) + precorrin-8X(7-) <-> hydrogenobyrinate  (intracellular)
   KEGG R05177

Genes: hemN, hemW, hemF, MetaCyc_GI2M_2521_MONOMER, MetaCyc_GI2M_3668_MONOMER, MetaCyc_GI2M_3701_MONOMER, MetaCyc_GI2M_25_MONOMER, SDE_RS13780, cyoE, MetaCyc_GI2M_11_MONOMER, MetaCyc_GI2M_44_MONOMER, hemH, MetaCyc_GI2M_96_MONOMER, MetaCyc_GI2M_129_MONOMER, hemE, MetaCyc_GI2M_2693_MONOMER, MetaCyc_GI2M_2726_MONOMER, SDE_RS19155, cysG, cobA, SDE_RS19150, hemC, hemB, MetaCyc_GI2M_658_MONOMER, hemL, MetaCyc_GI2M_832_MONOMER, hemA, MetaCyc_GI2M_3300_MONOMER, gltX, MetaCyc_GI2M_1518_MONOMER, MetaCyc_GI2M_3423_MONOMER, MetaCyc_GI2M_1726_MONOMER, cobO, SDE_RS01270, MetaCyc_GI2M_208_MONOMER, MetaCyc_GI2M_241_MONOMER, MetaCyc_GI2M_633_MONOMER, cobU, MetaCyc_GI2M_3252_MONOMER, SDE_RS03380, MetaCyc_GI2M_635_MONOMER, cobC, cobT, MetaCyc_GI2M_634_MONOMER, SDE_RS00225, MetaCyc_GI2M_2394_MONOMER, MetaCyc_GI2M_2410_MONOMER